Generated by homology with MetaCyc database (JunGeng/Microbiota-D3): L-selenocysteine biosynthesis I (bacteria)
Organism: Dorea formicigenerans ATCC 27755
3 reactions and 3 genes.

- ATP + selenide + H2O → AMP + phosphate + selenophosphate in the system. selenide, water dikinase;selenophosphate synthetase (EC 2.7.9.3), encoded by selD.
- L-seryl-SEC-tRNAs + selenophosphate → Charged-SEC-tRNAs + phosphate in the system. selenocysteine synthase (EC 2.9.1.1), encoded by selA.
- ATP + L-serine + ALA-tRNAs → AMP + L-seryl-SEC-tRNAs + diphosphate in the system. seryl-tRNAsec synthetase;L-serine:tRNASec ligase (AMP-forming) (EC 6.1.1.11), encoded by serS.

Genes: selD, serS, selA